Vitamin A metabolism in Salmonella enterica subsp enterica serovar Agona str 65 H 72
Subsystem of AGORA2 Salmonella enterica subsp enterica serovar Agona str 65 H 72, a genome-scale metabolic model of Salmonella enterica subsp enterica serovar Agona str 65 H 72, version 2.01. It holds 4 reactions and 8 genes.

1. Retinol Dehydrogenase (All-Trans) (RDH1), EC 1.1.1.1, 1.1.1.105
   NAD+ + All-trans-Retinol ⇌ H+ + NADH + All-trans-Retinal  (cytosol)
   Genes: SA65_RS16225 or SA65_RS15305 or WP_000864936.1 or WP_000152567.1 or SA65_RS23215

2. Retinol Isomerase (11-Cis) (RETI1), EC 5.2.1.7
   All-trans-Retinol ⇌ 11-cis-retinol  (cytosol)
   Genes: WP_001216339.1

3. Long-Chain-Alcohol O-Fatty-Acyltransferase (HMR_6671), EC 2.3.1.75, 2.3.1.76, 2.3.1.135
   Palmitoyl-CoA (n-C16:0CoA) + 11-cis-retinol ⇌ 11-Cis-Retinyl-Palmitate + CoA  (cytosol)
   Genes: SA65_RS17185 or WP_000086692.1

4. Acyl-CoA:retinol O-acyltransferase (RTNLAT)
   Acyl coenzyme A + All-trans-Retinol ⇌ Retinyl Ester + CoA + H+  (cytosol)
   Genes: WP_000086692.1 or SA65_RS17185

Genes: SA65_RS17185, WP_000086692.1, SA65_RS16225, SA65_RS15305, WP_000864936.1, WP_000152567.1, SA65_RS23215, WP_001216339.1